reductive glycine pathway of autotrophic CO2 fixation in an organism or community that the file does not name
Subsystem of R_bromii_L263 (cumbof/muODE), a genome-scale metabolic model of an organism or community that the file does not name. It holds 11 reactions and 6 genes.

reaction | equation | compartment | EC | gene rule | PMID
Acetate:CoA ligase (AMP-forming) | ATP + CoA + Acetate => PPi + H+ + AMP + Acetyl-CoA | cytosol | 6.2.1.1 | NZ_DS480325_1_127 | -
pyruvate ferredoxin oxidoreductase | H+ + CO2 + Acetyl-CoA + 2 Reducedferredoxin <=> Pyruvate + CoA + 2 Oxidizedferredoxin | cytosol | 1.2.7.1 | NZ_DS480326_1_45 and NZ_DS480326_1_46 | -
PDH2 | 2 H+ + Pyruvate + FMN + CoA => CO2 + Acetyl-CoA + FMNH2 | cytosol | 1.2.7.1 | NZ_DS480326_1_45 and NZ_DS480326_1_46 | -
2-oxobutanoate:ferredoxin 2-oxidoreductase (CoA-propionylating) | CoA + 2-Oxobutyrate + 2 Oxidizedferredoxin => H+ + CO2 + Propionyl-CoA + 2 Reducedferredoxin | cytosol | 1.2.7.1 | NZ_DS480326_1_45 and NZ_DS480326_1_46 | -
ATP:acetate phosphotransferase | ATP + Acetate <=> ADP + Acetylphosphate | cytosol | 2.7.2.1 | NZ_DS480316_1_191 | -
ATP:acetate adenylyltransferase | ATP + Acetate => PPi + Acetyl adenylate | cytosol | 6.2.1.1 | NZ_DS480325_1_127 | -
acetyl adenylate:CoA acetyltransferase | CoA + Acetyl adenylate => H+ + AMP + Acetyl-CoA | cytosol | 6.2.1.1 | NZ_DS480325_1_127 | -
Formate:tetrahydrofolate ligase (ADP-forming) | ATP + Formate + Tetrahydrofolate => Phosphate + ADP + 10-Formyltetrahydrofolate | cytosol | 6.3.4.3 | NZ_DS480316_1_76 | -
5,10-Methenyltetrahydrofolate 5-hydrolase(decyclizing) | H2O + 5-10-Methenyltetrahydrofolate <=> H+ + 10-Formyltetrahydrofolate | cytosol | 3.5.4.9 | NZ_DS480316_1_77 | -
5,10-methylenetetrahydrofolate:NADP+ oxidoreductase | NADP + 5-10-Methylenetetrahydrofolate <=> NADPH + 5-10-Methenyltetrahydrofolate | cytosol | 1.5.1.5 | NZ_DS480316_1_77 | -
ATP:propanoate phosphotransferase | ATP + Propionate <=> ADP + Propionyl phosphate | cytosol | 2.7.2.15, 2.7.2.1 | NZ_DS480316_1_191 | -